One subsystem of 1196174.3 (emmamglass/PATHGENN), a genome-scale metabolic model of Listeria monocytogenes serotype 4b str. 02-6679: 9 reactions and 4 genes.
The model file names no subsystems; reactions are grouped by the subsystem or pathway that their identifiers have in BiGG, VMH, KEGG or MetaCyc, so a group may be only a fragment of its pathway.
The model names genes by KEGG entries, such as nfl:COO91_01788. These are probably homologs, not this organism's own genes.

- H2O + Palmitoyl-CoA => CoA + H+ + Palmitate in the cytosol. Palmitoyl-Coa Deacylase (EC 3.1.2.2, 3.1.2.22), encoded by nfl:COO91_01788 or vbc:C5Q97_20690.
- Acetyl-CoA + Butyryl-CoA <=> 3-Oxohexanoyl-CoA + CoA in the cytosol. Acetyl-Coa C-Acyltransferase, Putative / 3-Ketoacyl-Coa Thiolase, Putative (EC 2.3.1.16, 2.3.1.9), encoded by lmf:LMOf2365_1433.
- (S)-Hydroxyoctanoyl-CoA <=> (2E)-Octenoyl-CoA + H2O in the cytosol. Enoyl-Coa Hydratase (C8:0) (EC 4.2.1.17, 4.2.1.74), encoded by dex:HWD60_13890.
- (S)-Hydroxyhexanoyl-CoA <=> (2E)-Hexenoyl-CoA + H2O in the cytosol. Enoyl-Coa Hydratase (C6:0) (EC 4.2.1.-, 4.2.1.17, 4.2.1.74), encoded by dex:HWD60_13890.
- (S)-3-Hydroxytetradecanoyl-CoA <=> (2E)-Tetradecenoyl-CoA + H2O in the cytosol. Enoyl-Coa Hydratase (C14:0) (EC 4.2.1.17, 4.2.1.74), encoded by dex:HWD60_13890.
- (S)-3-Hydroxydodecanoyl-CoA <=> (2E)-Dodecenoyl-CoA + H2O in the cytosol. Enoyl-Coa Hydratase (C12:0) (EC 4.2.1.17, 4.2.1.74), encoded by dex:HWD60_13890.
- (S)-Hydroxydecanoyl-CoA <=> (2E)-Decenoyl-CoA + H2O in the cytosol. Enoyl-Coa Hydratase (C10:0) (EC 4.2.1.17, 4.2.1.74), encoded by dex:HWD60_13890.
- (S)-3-Hydroxyacyl-CoA <=> trans-2-Enoyl-CoA + H2O in the cytosol. (3S)-3-Hydroxyacyl-CoA hydro-lyase (EC 4.2.1.-, 4.2.1.134, 4.2.1.17), encoded by dex:HWD60_13890.
- (S)-3-Hydroxyhexadecanoyl-CoA <=> (2E)-Hexadecenoyl-CoA + H2O in the cytosol. Enoyl-Coa Hydratase (C16:0) (EC 4.2.1.17, 4.2.1.74), encoded by dex:HWD60_13890.

Genes: nfl:COO91_01788, vbc:C5Q97_20690, lmf:LMOf2365_1433, dex:HWD60_13890

Subsystem: Fatty acid elongation